A KEGG organism pathway
Organism: Geobacter sulfurreducens PCA (Prokaryotes > Bacteria > Thermodesulfobacteriota > Geobacter)
Genes are placed on KEGG's reference pathway by orthology. The organism may not use every step.

[Reactions]
* 2-Hydroxymuconate <=> gamma-Oxalocrotonate (R03966, EC 5.3.2.6). Catalysed by 4-oxalocrotonate tautomerase: GSU1550.
* 2-Hydroxy-5-methyl-cis,cis-muconate <=> 2-Oxo-5-methyl-cis-muconate (R05389, EC 5.3.2.6). Catalysed by 4-oxalocrotonate tautomerase: GSU1550.
* 2-Carboxy-2,5-dihydro-5-oxofuran-2-acetate => 2-Oxo-2,3-dihydrofuran-5-acetate. 2-Carboxy-2,5-dihydro-5-oxofuran-2-acetate <=> 2-Oxo-2,3-dihydrofuran-5-acetate + CO2 (R03470, EC 4.1.1.44). Catalysed by 4-carboxymuconolactone decarboxylase: GSU1313.
* Phenol => 4-Hydroxybenzoate. 4-Hydroxybenzoate <=> Phenol + CO2 (R01238, EC 4.1.1.61). Catalysed by flavin prenyltransferase: GSU0440.
* 1-Hydroxymethylnaphthalene => 1-Naphthaldehyde. 1-Hydroxymethylnaphthalene + NAD+ <=> 1-Naphthaldehyde + NADH + H+ (R06917, EC 1.1.1.1). Catalysed by alcohol dehydrogenase, propanol-preferring: GSU0573.
* (2-Naphthyl)methanol => 2-Naphthaldehyde. (2-Naphthyl)methanol + NAD+ <=> 2-Naphthaldehyde + NADH + H+ (R06927, EC 1.1.1.1). Catalysed by alcohol dehydrogenase, propanol-preferring: GSU0573.

This pathway is Degradation of aromatic compounds - Geobacter sulfurreducens PCA.
KEGG pathway gsu01220
Class: Pathway map
